33025.13 (emmamglass/ProbioticsAndWomensHealth): Nicotinate and nicotinamide metabolism
Organism: Phascolarctobacterium faecium
13 reactions and 15 genes.
The model file names no subsystems; reactions are grouped by the subsystem or pathway that their identifiers have in BiGG, VMH, KEGG or MetaCyc, so a group may be only a fragment of its pathway.
The model names genes by KEGG entries, such as tpaf:A3L08_03795. These are probably homologs, not this organism's own genes.

1. Nicotinamidase, EC 3.5.1.19, 3.5.1.4
   Nicotinamide + H2O <=> Niacin + NH3  (cytosol)
   Genes: tpaf:A3L08_03795 or pfac:PFJ30894_00566

2. Nicotinate Phosphoribosyltransferase, EC 2.4.2.11
   PPi + Nicotinate ribonucleotide <=> PRPP + Niacin  (cytosol)
   Genes: aaxa:NCTC10138_01451 or pfac:PFJ30894_01623

3. Quinolinate Synthase, EC 2.5.1.72
   Iminoaspartate + Glycerone-phosphate => Quinolinate + 2 H2O + Phosphate + H+  (cytosol)
   Genes: saga:M5M_19155

4. NAD diphosphatase, EC 3.6.1.22, 3.6.1.9
   H2O + NAD => AMP + 2 H+ + Nicotinamide ribonucleotide  (cytosol)
   Genes: tli:Tlie_0772

5. Atp:Nicotinamide-Nucleotide Adenylyltransferase, Nucleus, EC 2.7.7.1, 2.7.7.18
   Nicotinamide ribonucleotide + ATP <=> NAD + PPi  (cytosol)
   Genes: pfac:PFJ30894_00963 or mul:MUL_3692 or smf:Smon_0517 or cpro:CPRO_05830

6. Nicotinamide ribonucleotide phosphohydrolase, EC 3.1.3.5
   H2O + Nicotinamide ribonucleotide <=> N-Ribosylnicotinamide + Phosphate  (cytosol)
   Genes: pfac:PFJ30894_00863 or bih:BIP78_1623

7. ATP:N-ribosylnicotinamide 5'-phosphotransferase, EC 2.7.1.22
   ATP + N-Ribosylnicotinamide <=> ADP + H+ + Nicotinamide ribonucleotide  (cytosol)
   Genes: smf:Smon_0517

8. Nicotinamide-D-ribonucleotide amidohydrolase, EC 3.5.1.42
   H2O + Nicotinamide ribonucleotide <=> NH3 + Nicotinate ribonucleotide  (cytosol)
   Genes: pfac:PFJ30894_01674

9. Atp:Nicotinamide-Nucleotide Adenylyltransferase, Nucleus, EC 2.7.7.1, 2.7.7.18
   Nicotinate ribonucleotide + ATP => Deamido-NAD + PPi  (cytosol)
   Genes: pfac:PFJ30894_00963 or mul:MUL_3692 or smf:Smon_0517 or cpro:CPRO_05830

10. Deamino-NAD+ nucleotidohydrolase, EC 3.6.1.22, 3.6.1.9
   H2O + Deamido-NAD <=> AMP + 2 H+ + Nicotinate ribonucleotide  (cytosol)
   Genes: tli:Tlie_0772

11. Nicotinate D-ribonucleotide phosphohydrolase, EC 3.1.3.5
   H2O + Nicotinate ribonucleotide => Nicotinate D-ribonucleoside + Phosphate  (cytosol)
   Genes: pfac:PFJ30894_00863 or bih:BIP78_1623

12. Nad(+) Synthase (Glutamine-Hydrolysing), EC 6.3.5.1
   H2O + ATP + L-Glutamine + Deamido-NAD => NAD + PPi + AMP + L-Glutamate + 2 H+  (cytosol)
   Genes: afn:Acfer_1534

13. Rxnbwi-19.X, EC 2.7.1.23
   ATP + NAD <=> NADP + ADP + H+  (cytosol)
   Genes: pfac:PFJ30894_01478

Genes: pfac:PFJ30894_00963, mul:MUL_3692, smf:Smon_0517, cpro:CPRO_05830, tpaf:A3L08_03795, pfac:PFJ30894_00566, aaxa:NCTC10138_01451, pfac:PFJ30894_01623, pfac:PFJ30894_00863, bih:BIP78_1623, saga:M5M_19155, tli:Tlie_0772, pfac:PFJ30894_01478, pfac:PFJ30894_01674, afn:Acfer_1534